Path2Models BMID000000142282: Zeatin biosynthesis
Organism: Streptococcus thermophilus (strain ND03)
1 reaction and 1 gene.
The model assigns no subsystems; reactions are grouped by the KEGG pathway of their KEGG reaction, so a group may be only a fragment of its pathway. Arrows are two-way because the pipeline did not curate directions.

- Dimethylallyl diphosphate + polynucleotide ⇌ diphosphate(3-) + tRNA containing 6-isopentenyladenosine in the intracellular. delta2-isopentenyl-diphosphate:tRNA isopentenyltransferase (EC 2.5.1.75, 2.5.1.8), encoded by STND_1103.